One subsystem of SRR9275564.asm1 (Gibbons-Lab/2021_microbiome_course_data), a genome-scale metabolic model of an organism or community that the file does not name: 5 reactions and 4 genes.
The model file names no subsystems; reactions are grouped by the subsystem or pathway that their identifiers have in BiGG, VMH, KEGG or MetaCyc, so a group may be only a fragment of its pathway.

1. Acetyl-CoA synthase (propionate), EC 6.2.1.17
   ATP + CoA + Propionate (n-C3:0) → AMP + Propanoyl-CoA + Diphosphate  (cytosol)
   Genes: k141_120_27

2. PACPT_1
   CoA + Propionyladenylate ⇌ AMP + Propanoyl-CoA  (cytosol)
   Genes: k141_120_27

3. Propionyl-CoA carboxylase, EC 6.4.1.3
   ATP + Bicarbonate + Propanoyl-CoA → ADP + H+ + (S)-Methylmalonyl-CoA + Phosphate  (cytosol)
   Genes: k141_203_113 or k141_333_7 or (k141_333_7 and k141_333_8)

4. APAT_1
   ATP + Propionate (n-C3:0) ⇌ Propionyladenylate + Diphosphate  (cytosol)
   Genes: k141_120_27

5. (S)-Methylmalonate semialdehyde:NAD+ oxidoreductase (CoA-propanoylating), EC 1.2.1.27
   CoA + (S)-Methylmalonate semialdehyde + NAD+ → CO2 + NADH + Propanoyl-CoA  (cytosol)

Genes: k141_120_27, k141_203_113, k141_333_7, k141_333_8

Subsystem: Propanoate metabolism